# Citrate cycle (TCA cycle) - Bifidobacterium animalis subsp. lactis V9
KEGG pathway blv00020
Organism: Bifidobacterium animalis subsp. lactis V9 (Prokaryotes > Bacteria > Actinomycetota > Bifidobacterium)
The steps and any description are KEGG's general ones. This genome's genes are matched to them by orthology.
Class: Metabolism > Carbohydrate metabolism

## Citrate cycle, first carbon oxidation, oxaloacetate => 2-oxoglutarate (module M00010, complete in this genome)
1. Oxaloacetate + Acetyl-CoA <=> Citrate. Citrate + CoA <=> Acetyl-CoA + H2O + Oxaloacetate (R00351, EC 2.3.3.1). Catalysed by citrate synthase: BalV_0515.
2. Citrate <=> Isocitrate. Citrate <=> cis-Aconitate + H2O (R01325, EC 4.2.1.3). Catalysed by aconitate hydratase A / 2-methylisocitrate dehydratase: BalV_1098. Then: Isocitrate <=> cis-Aconitate + H2O (R01900, EC 4.2.1.3). Catalysed by aconitate hydratase A / 2-methylisocitrate dehydratase: BalV_1098. Alternatively: Citrate <=> Isocitrate (R01324, EC 4.2.1.3). Catalysed by aconitate hydratase A / 2-methylisocitrate dehydratase: BalV_1098.
3. Isocitrate => 2-Oxoglutarate. Isocitrate + NADP+ <=> Oxalosuccinate + NADPH + H+ (R01899, EC 1.1.1.42). Catalysed by isocitrate dehydrogenase: BalV_0740. Then: Oxalosuccinate <=> 2-Oxoglutarate + CO2 (R00268, EC 1.1.1.42). Catalysed by isocitrate dehydrogenase: BalV_0740. Alternatively: Isocitrate + NADP+ <=> 2-Oxoglutarate + CO2 + NADPH + H+ (R00267, EC 1.1.1.42). Catalysed by isocitrate dehydrogenase: BalV_0740.

## Citrate cycle (TCA cycle, Krebs cycle) (module M00009, partly present)
1. Acetyl-CoA + Oxaloacetate <=> Citrate. Reaction R00351 (BalV_0515), as in step 1 of module M00010.
2. Citrate <=> Isocitrate. Reaction R01325 (BalV_1098), as in step 2 of module M00010. Then: Reaction R01900 (BalV_1098), as in step 2 of module M00010. Alternatively: Reaction R01324 (BalV_1098), as in step 2 of module M00010.
3. Isocitrate => 2-Oxoglutarate. Reaction R01899 (BalV_0740), as in step 3 of module M00010. Then: Reaction R00268 (BalV_0740), as in step 3 of module M00010. Alternatively: Reaction R00267 (BalV_0740), as in step 3 of module M00010.
4. 2-Oxoglutarate + Enzyme N6-(lipoyl)lysine => [Dihydrolipoyllysine-residue succinyltransferase] S-succinyldihydrolipoyllysine. Reaction R00621 then R03316 or R01700. No gene is listed for this step.
5. [Dihydrolipoyllysine-residue succinyltransferase] S-succinyldihydrolipoyllysine <=> Succinyl-CoA + Enzyme N6-(dihydrolipoyl)lysine. Reaction R02570. No gene is listed for this step.
6. Enzyme N6-(dihydrolipoyl)lysine <=> Enzyme N6-(lipoyl)lysine. Enzyme N6-(dihydrolipoyl)lysine + NAD+ <=> Enzyme N6-(lipoyl)lysine + NADH + H+ (R07618, EC 1.8.1.4). Catalysed by dihydrolipoyl dehydrogenase: BalV_0677.
7. Succinyl-CoA <=> Succinate. ATP + Succinate + CoA <=> ADP + Orthophosphate + Succinyl-CoA (R00405, EC 6.2.1.5). Catalysed by succinyl-CoA synthetase alpha subunit: BalV_0787; succinyl-CoA synthetase beta subunit: BalV_0788.
8. Succinate <=> Fumarate. Quinone + Succinate <=> Hydroquinone + Fumarate (R02164, EC 1.3.5.1). Catalysed by succinate dehydrogenase flavoprotein subunit: BalV_1030; succinate dehydrogenase iron-sulfur subunit: BalV_1031.
9. Fumarate <=> (S)-Malate. Reaction R01082. No gene is listed for this step.
10. (S)-Malate => Oxaloacetate. Reaction R00342 or R00361. No gene is listed for this step.

## Modules complete in this genome
- Citrate cycle, first carbon oxidation, oxaloacetate => 2-oxoglutarate (M00010)
